One subsystem of EMBL GEMs Polyangium brachysporum DSM 7029, a genome-scale metabolic model of Polyangium brachysporum DSM 7029: 3 reactions and 7 genes.
The model file names no subsystems; reactions are grouped by the subsystem or pathway that their identifiers have in BiGG, VMH, KEGG or MetaCyc, so a group may be only a fragment of its pathway.

- Crotonoyl-CoA + H+ + NADH -> Butanoyl-CoA + NAD+ in the cytosol. Acyl-CoA dehydrogenase (butanoyl-CoA) (EC 1.3.99.2), encoded by WP_047193544.1 or WP_047194770.1 or WP_047194772.1.
- H+ + Trans-Hex-2-enoyl-CoA + NADH -> Hexanoyl-CoA (n-C6:0CoA) + NAD+ in the cytosol. Acyl-CoA dehydrogenase (hexanoyl-CoA) (EC 1.3.1.44), encoded by WP_047194770.1 or WP_047194772.1.
- ATP + CoA + Tetradecanoate (n-C14:0) -> AMP + Diphosphate + Tetradecanoyl-CoA (n-C14:0CoA) in the cytosol. Fatty acid  CoA ligase  tetradecanoate, encoded by WP_047195710.1 or WP_047195896.1 or WP_047196188.1 or WP_053013558.1.

Subsystem: Fatty Acid Degradation